Reactions with no subsystem in an organism or community that the file does not name
Subsystem of NP_bin_15_pep (JianfengLiu1/Biohydrogen_GEMs_iMeta), a genome-scale metabolic model of an organism or community that the file does not name. It holds 13 reactions and 6 genes.

reaction | equation | compartment | EC | gene rule | PMID
CTPS1_2: CTP synthase (NH3) | ATP + Ammonia + UTP -> ADP + CTP + H+ + Phosphate | cytosol | - | NP_bin_15_GM000484 | -
Growth: Biomass reaction | 0.000223 10-Formyltetrahydrofolate + 0.513689 L-Alanine + 0.000223 S-Adenosyl-L-methionine + 0.295792 L-Arginine + 0.241055 L-Asparagine + 0.241055 L-Aspartate + 54.1248 ATP + 0.005205 Calcium + 0.005205 Chloride + 0.000576 CoA + 0.0001 Co2+ + 0.133508 CTP + 0.000709 Copper + 0.09158 L-Cysteine + 0.026166 DATP + 0.027017 DCTP + 0.027017 DGTP + 0.026166 DTTP + 0.000223 FAD + 0.006715 Fe2+ + 0.007808 Iron (Fe3+) + 0.26316 L-Glutamine + 0.26316 L-Glutamate + 0.612638 Glycine + 0.215096 GTP + 48.6015 H2O + 0.094738 L-Histidine + 0.290529 L-Isoleucine + 0.195193 Potassium + 0.450531 L-Leucine + 0.343161 L-Lysine + 0.153686 L-Methionine + 0.008675 Magnesium + 0.000223 5,10-Methylenetetrahydrofolate + 0.000691 Manganese + 0.0001 Menaquinol 8 + 0.001831 NAD+ + 0.000447 NADP+ + 0.185265 L-Phenylalanine + 0.221055 L-Proline + 0.000223 Pyridoxal 5'-phosphate + 0.000223 Riboflavin C17H20N4O6 + 0.215792 L-Serine + 0.004338 Sulfate + 0.000223 5,6,7,8-Tetrahydrofolate + 0.000223 Thiamine diphosphate + 0.253687 L-Threonine + 0.056843 L-Tryptophan + 0.137896 L-Tyrosine + 0.1 Undecaprenyl-diphospho-N-acetylmuramoyl-(N-acetylglucosamine)-L-ala-D-glu-meso-2,6-diaminopimeloyl-D-ala-D-ala + 0.144104 UTP + 0.423162 L-Valine + 0.000341 Zinc -> 53.95 ADP + 53.95 H+ + 53.9457 Phosphate + 0.773903 Diphosphate | cytosol | - | - | -
DHNAOT_1: 1 4 dihydroxy 2 naphthoate octaprenyltransferase | 1,4-Dihydroxy-2-naphthoate + NAD+ + All-trans-Octaprenyl diphosphate -> 2-Demethylmenaquinone 8 + CO2 + NADH + Diphosphate | cytosol | - | - | -
NOX: NADH oxidase | H+ + NADH + O2 -> Hydrogen peroxide + NAD+ | cytosol | 1.6.3.1, 1.6.3.3 | NP_bin_15_GM001384 or NP_bin_15_GM001506 | -
TRPS3_1: Tryptophan synthase | C'-(3-Indolyl)-glycerol 3-phosphate -> Glyceraldehyde 3-phosphate + Indole | cytosol | - | NP_bin_15_GM001311 | -
TRPS2_1: Tryptophan synthase | Indole + L-Serine <-> H2O + L-Tryptophan | cytosol | - | NP_bin_15_GM001311 | -
aratry2: Aromatic amino acid aminotransferase tryptophan | (S)-3-Methyl-2-oxopentanoate + L-Tryptophan <-> L-Isoleucine + Indolepyruvate | cytosol | - | - | -
aratyr2: Aromatic amino acid aminotransferase tyrosine | (S)-3-Methyl-2-oxopentanoate + L-Tyrosine <-> 3-(4-Hydroxyphenyl)pyruvate + L-Isoleucine | cytosol | - | - | -
NADH | NADH <-> NAD+ | cytosol | - | - | -
NADPH | NADPH <-> NADP+ | cytosol | - | - | -
ACHBS2: 2-aceto-2-hydroxybutanoate synthase | 2-(alpha-Hydroxyethyl)thiamine diphosphate + 2-Oxobutanoate -> (S)-2-Aceto-2-hydroxybutanoate + H+ + Thiamine diphosphate | cytosol | - | NP_bin_15_GM000078 and NP_bin_15_GM001749 | -
ACLSa_1: Pyruvate acetaldehydetransferase (decarboxylating) | 2 H+ + Pyruvate + Thiamine diphosphate -> 2-(alpha-Hydroxyethyl)thiamine diphosphate + CO2 | cytosol | - | NP_bin_15_GM000078 and NP_bin_15_GM001749 | -
ACLSb_1: Acetolactate synthase | 2-(alpha-Hydroxyethyl)thiamine diphosphate + Pyruvate -> (S)-2-Acetolactate + H+ + Thiamine diphosphate | cytosol | - | NP_bin_15_GM000078 and NP_bin_15_GM001749 | -